Path2Models BMID000000142525: Glutathione metabolism
Organism: Listeria monocytogenes ATCC 19117
6 reactions and 7 genes.
The model assigns no subsystems; reactions are grouped by the KEGG pathway of their KEGG reaction, so a group may be only a fragment of its pathway. Arrows are two-way because the pipeline did not curate directions.

1. 6-phospho-D-gluconate:NADP+ 2-oxidoreductase (decarboxylating) (MNXR2793_i), EC 1.1.1.-, 1.1.1.44
   CO(2) + D-ribulose 5-phosphate(2-) + NADPH <=> 6-phosphonatooxy-D-gluconate + NADP(+)  (intracellular)
   Genes: LMOATCC19117_1384

2. D-glucose-6-phosphate:NADP+ 1-oxidoreductase (MNXR2456_i), EC 1.1.1.49
   H(+) + 6-O-phosphono-D-glucono-1,5-lactone + NADPH <=> NADP(+) + beta-D-glucose 6-phosphate(2-)  (intracellular)
   Genes: LMOATCC19117_1990

3. Isocitrate:NADP+ oxidoreductase (decarboxylating) (MNXR31729_i), EC 1.1.1.42
   CO(2) + 2-oxoglutarate + NADPH <=> NADP(+) + isocitrate(3-)  (intracellular)
   Genes: LMOATCC19117_1577

4. glutathione:NADP+ oxidoreductase (MNXR2826_i), EC 1.6.4.2, 1.8.1.7
   H(+) + glutathione disulfide(2-) + NADPH <=> NADP(+) + 2 glutathione  (intracellular)
   Genes: LMOATCC19117_0928 or LMOATCC19117_1442

5. glutathione:hydrogen-peroxide oxidoreductase (MNXR2828_i), EC 1.11.1.9
   hydrogen peroxide + 2 glutathione <=> glutathione disulfide(2-) + 2 H2O  (intracellular)
   Genes: LMOATCC19117_1005

6. L-glutamate:L-cysteine gamma-ligase (ADP-forming) (MNXR32879_i), EC 6.3.2.2
   H(+) + L-gamma-glutamyl-L-cysteinate(1-) + ADP + phosphate <=> ATP + L-cysteine zwitterion + L-glutamate  (intracellular)
   Genes: LMOATCC19117_2784